# Metabolic pathways - Niabella ginsenosidivorans (part 4 of 7)
KEGG pathway nia01100
Organism: Niabella ginsenosidivorans (Prokaryotes > Bacteria > Bacteroidota > Niabella)
Projected from a reference pathway through KEGG orthologs, so not all of it need apply to this organism.

Arginine biosynthesis, glutamate => acetylcitrulline => arginine (module M00845, partly present):
3) N-Acetyl-L-glutamate 5-phosphate <=> N-Acetyl-L-glutamate 5-semialdehyde. N-Acetyl-L-glutamate 5-semialdehyde + Orthophosphate + NADP+ <=> N-Acetyl-L-glutamate 5-phosphate + NADPH + H+ (R03443, EC 1.2.1.38). Catalysed by N-acetyl-gamma-glutamyl-phosphate reductase: A8C56_15920.
4) N-Acetyl-L-glutamate 5-semialdehyde <=> N-Acetylornithine. N-Acetylornithine + 2-Oxoglutarate <=> N-Acetyl-L-glutamate 5-semialdehyde + L-Glutamate (R02283, EC 2.6.1.11). Catalysed by acetylornithine/N-succinyldiaminopimelate aminotransferase: A8C56_00020.
5) N-Acetylornithine + Carbamoyl phosphate <=> N-Acetyl-L-citrulline. Reaction R07245. No gene is listed for this step.
6) N-Acetyl-L-citrulline <=> L-Citrulline. N-Acetyl-L-citrulline + H2O <=> Acetate + L-Citrulline (R09107, EC 3.5.1.16). Catalysed by acetylornithine deacetylase: A8C56_23780.
7) L-Citrulline + L-Aspartate <=> N-(L-Arginino)succinate. ATP + L-Citrulline + L-Aspartate <=> AMP + Diphosphate + N-(L-Arginino)succinate (R01954, EC 6.3.4.5). Catalysed by argininosuccinate synthase: A8C56_15910.
8) N-(L-Arginino)succinate <=> L-Arginine + Fumarate. N-(L-Arginino)succinate <=> Fumarate + L-Arginine (R01086, EC 4.3.2.1). Catalysed by argininosuccinate lyase: A8C56_23775.

PreQ1 biosynthesis, GTP => 7-Aminomethyl-7-deazaguanine (module M00988, partly present):
1) GTP <=> Formamidopyrimidine nucleoside triphosphate. Reaction R00428 (A8C56_01790), as in step 1 of module M00126.
2) Formamidopyrimidine nucleoside triphosphate <=> 2,5-Diaminopyrimidine nucleoside triphosphate. Reaction R05046 (A8C56_01790), as in step 2 of module M00126.
3) 2,5-Diaminopyrimidine nucleoside triphosphate <=> 2,5-Diamino-6-(5'-triphosphoryl-3',4'-trihydroxy-2'-oxopentyl)-amino-4-oxopyrimidine. Reaction R05048 (A8C56_01790), as in step 3 of module M00126.
4) 2,5-Diamino-6-(5'-triphosphoryl-3',4'-trihydroxy-2'-oxopentyl)-amino-4-oxopyrimidine <=> 7,8-Dihydroneopterin 3'-triphosphate. Reaction R04639 (A8C56_01790), as in step 4 of module M00126.
5) 7,8-Dihydroneopterin 3'-triphosphate <=> 6-Carboxy-5,6,7,8-tetrahydropterin. 7,8-Dihydroneopterin 3'-triphosphate + H2O <=> 6-Carboxy-5,6,7,8-tetrahydropterin + Acetaldehyde + Triphosphate (R09959, EC 4.1.2.50). Catalysed by 6-pyruvoyltetrahydropterin/6-carboxytetrahydropterin synthase: A8C56_01795, A8C56_01800.
6) 6-Carboxy-5,6,7,8-tetrahydropterin <=> 7-Carboxy-7-carbaguanine. 6-Carboxy-5,6,7,8-tetrahydropterin <=> 7-Carboxy-7-carbaguanine + Ammonia (R10002, EC 4.3.99.3). Catalysed by 7-carboxy-7-deazaguanine synthase: A8C56_15530.
7) 7-Carboxy-7-carbaguanine <=> 7-Cyano-7-carbaguanine. Reaction R09978. No gene is listed for this step.
8) 7-Cyano-7-carbaguanine <=> 7-Aminomethyl-7-carbaguanine. Reaction R07605. No gene is listed for this step.

Pyrimidine deoxyribonucleotide biosynthesis, UDP => dTTP (module M00938, partly present):
1) UDP <=> dUDP. Reaction R02018 (A8C56_00455, A8C56_02355, A8C56_00450), as in step 7 of module M00053.
2) dUDP <=> dUTP. Reaction R02331 (A8C56_10560), as in step 8 of module M00053.
3) dUTP <=> dUMP. dUTP + H2O <=> dUMP + Diphosphate (R02100, EC 3.6.1.23). Catalysed by dUTP diphosphatase: A8C56_16870.
4) dUMP <=> dTMP. dUMP + 5,10-Methylenetetrahydrofolate <=> Dihydrofolate + dTMP (R02101, EC 2.1.1.45). Catalysed by thymidylate synthase: A8C56_08270.
5) dTMP <=> dTDP. Reaction R02094. No gene is listed for this step.
6) dTDP <=> dTTP. ATP + dTDP <=> ADP + dTTP (R02093, EC 2.7.4.6). Catalysed by nucleoside-diphosphate kinase: A8C56_10560.

Glucuronate degradation, glucuronate => pyruvate + glyceraldehyde-3P (module M00061, partly present):
1) D-Glucuronate <=> D-Fructuronate (R01482, EC 5.3.1.12). Catalysed by glucuronate isomerase: A8C56_17845.
2) D-Fructuronate <=> D-Mannonate. Reaction R02454. No gene is listed for this step.
3) D-Mannonate <=> 2-Dehydro-3-deoxy-D-gluconate. D-Mannonate <=> 2-Dehydro-3-deoxy-D-gluconate + H2O (R05606, EC 4.2.1.8). Catalysed by mannonate dehydratase: A8C56_23440.
4) 2-Dehydro-3-deoxy-D-gluconate <=> 2-Dehydro-3-deoxy-6-phospho-D-gluconate. Reaction R01541 (A8C56_17830), as in step 4 of module M00631.
5) 2-Dehydro-3-deoxy-6-phospho-D-gluconate <=> Pyruvate + D-Glyceraldehyde 3-phosphate. Reaction R05605 (A8C56_17815), as in step 5 of module M00631.

ADP-LDmanHep biosynthesis, sedoheptulose-7P => ADP-LDmanHep (module M00064, partly present):
1) Sedoheptulose 7-phosphate <=> D-glycero-beta-D-manno-Heptose 7-phosphate (R05645, EC 5.3.1.28). Catalysed by D-sedoheptulose 7-phosphate isomerase: A8C56_12855.
2) D-glycero-beta-D-manno-Heptose 7-phosphate <=> D-glycero-beta-D-manno-Heptose 1,7-bisphosphate. ATP + D-glycero-beta-D-manno-Heptose 7-phosphate <=> ADP + D-glycero-beta-D-manno-Heptose 1,7-bisphosphate (R05646, EC 2.7.1.167). Catalysed by D-beta-D-heptose 7-phosphate kinase / D-beta-D-heptose 1-phosphate adenosyltransferase: A8C56_13705.
3) D-glycero-beta-D-manno-Heptose 1,7-bisphosphate <=> D-glycero-beta-D-manno-Heptose 1-phosphate. D-glycero-beta-D-manno-Heptose 1,7-bisphosphate + H2O <=> D-glycero-beta-D-manno-Heptose 1-phosphate + Orthophosphate (R05647, EC 3.1.3.82). Catalysed by D-glycero-D-manno-heptose 1,7-bisphosphate phosphatase: A8C56_13710.
4) D-glycero-beta-D-manno-Heptose 1-phosphate <=> ADP-D-glycero-beta-D-manno-heptose. ATP + D-glycero-beta-D-manno-Heptose 1-phosphate <=> Diphosphate + ADP-D-glycero-beta-D-manno-heptose (R05644, EC 2.7.7.70). Catalysed by D-beta-D-heptose 7-phosphate kinase / D-beta-D-heptose 1-phosphate adenosyltransferase: A8C56_13705; D-glycero-beta-D-manno-heptose 1-phosphate adenylyltransferase: A8C56_10015.
5) ADP-D-glycero-beta-D-manno-heptose <=> ADP-L-glycero-beta-D-manno-heptose. Reaction R05176. No gene is listed for this step.

Pantothenate biosynthesis, valine/L-aspartate => pantothenate (module M00119, partly present):
1) L-Valine <=> 3-Methyl-2-oxobutanoic acid. Reaction R01214 (A8C56_00215, A8C56_15245), as in step 5 of module M00019.
2) 3-Methyl-2-oxobutanoic acid <=> 2-Dehydropantoate. 5,10-Methylenetetrahydrofolate + 3-Methyl-2-oxobutanoic acid + H2O <=> Tetrahydrofolate + 2-Dehydropantoate (R01226, EC 2.1.2.11). Catalysed by 3-methyl-2-oxobutanoate hydroxymethyltransferase: A8C56_10280.
3) 2-Dehydropantoate <=> (R)-Pantoate. Reaction R02472. No gene is listed for this step.
4) New starting compound: L-Aspartate <=> beta-Alanine. L-Aspartate <=> beta-Alanine + CO2 (R00489, EC 4.1.1.11). Catalysed by aspartate 1-decarboxylase: A8C56_09880.
5) (R)-Pantoate + beta-Alanine <=> Pantothenate. ATP + (R)-Pantoate + beta-Alanine <=> AMP + Diphosphate + Pantothenate (R02473, EC 6.3.2.1). Catalysed by pantoate--beta-alanine ligase: A8C56_09785.

Molybdenum cofactor biosynthesis, GTP => molybdenum cofactor (module M00880, partly present):
1) GTP <=> (8S)-3',8-Cyclo-7,8-dihydroguanosine 5'-triphosphate. GTP + S-Adenosyl-L-methionine + Reduced acceptor <=> (8S)-3',8-Cyclo-7,8-dihydroguanosine 5'-triphosphate + 5'-Deoxyadenosine + L-Methionine + Acceptor (R09394, EC 4.1.99.22). Catalysed by GTP 3',8-cyclase: A8C56_05545.
2) (8S)-3',8-Cyclo-7,8-dihydroguanosine 5'-triphosphate <=> Precursor Z. (8S)-3',8-Cyclo-7,8-dihydroguanosine 5'-triphosphate + H2O <=> Precursor Z + Diphosphate (R11372, EC 4.6.1.17). Catalysed by cyclic pyranopterin monophosphate synthase: A8C56_05535.
3) Precursor Z <=> Molybdopterin. Precursor Z + 2 Thiocarboxy-[sulfur-carrier protein] <=> Molybdopterin + 2 Sulfur-carrier protein (R09395, EC 2.8.1.12). Catalysed by molybdopterin synthase catalytic subunit: A8C56_05485.
4) Molybdopterin <=> Adenylated molybdopterin. Reaction R09726. No gene is listed for this step.
5) Adenylated molybdopterin <=> Molybdoenzyme molybdenum cofactor. Adenylated molybdopterin + Molybdate <=> Molybdoenzyme molybdenum cofactor + AMP + H2O (R09735, EC 2.10.1.1). Catalysed by molybdopterin molybdotransferase: A8C56_05540.

UDP-MurNAc biosynthesis, Fru-6P => UDP-MurNAc (module M00995, partly present):
1) D-Fructose 6-phosphate <=> D-Glucosamine 6-phosphate. L-Glutamine + D-Fructose 6-phosphate <=> L-Glutamate + D-Glucosamine 6-phosphate (R00768, EC 2.6.1.16). Catalysed by glutamine---fructose-6-phosphate transaminase (isomerizing): A8C56_06645.
2) D-Glucosamine 6-phosphate <=> alpha-D-Glucosamine 1-phosphate. Reaction R02060. No gene is listed for this step.
3) alpha-D-Glucosamine 1-phosphate <=> N-Acetyl-alpha-D-glucosamine 1-phosphate. Reaction R05332. No gene is listed for this step.
4) N-Acetyl-alpha-D-glucosamine 1-phosphate <=> UDP-N-acetyl-alpha-D-glucosamine. Reaction R00416. No gene is listed for this step.
5) UDP-N-acetyl-alpha-D-glucosamine <=> UDP-N-acetyl-3-(1-carboxyvinyl)-D-glucosamine. Phosphoenolpyruvate + UDP-N-acetyl-alpha-D-glucosamine <=> UDP-N-acetyl-3-(1-carboxyvinyl)-D-glucosamine + Orthophosphate (R00660, EC 2.5.1.7). Catalysed by UDP-N-acetylglucosamine 1-carboxyvinyltransferase: A8C56_00370.
6) UDP-N-acetyl-3-(1-carboxyvinyl)-D-glucosamine <=> UDP-N-acetylmuramate. UDP-N-acetylmuramate + NAD+ <=> UDP-N-acetyl-3-(1-carboxyvinyl)-D-glucosamine + NADH + H+ (R03191, EC 1.3.1.98). Catalysed by UDP-N-acetylmuramate dehydrogenase: A8C56_14620. Alternatively: UDP-N-acetylmuramate + NADP+ <=> UDP-N-acetyl-3-(1-carboxyvinyl)-D-glucosamine + NADPH + H+ (R03192, EC 1.3.1.98). Catalysed by UDP-N-acetylmuramate dehydrogenase: A8C56_14620.

Phenylalanine biosynthesis, chorismate => phenylpyruvate => phenylalanine (module M00024, partly present):
1) Chorismate <=> Prephenate (R01715, EC 5.4.99.5). Catalysed by chorismate mutase: A8C56_06355.
2) Prephenate <=> Phenylpyruvate. Prephenate <=> Phenylpyruvate + H2O + CO2 (R01373, EC 4.2.1.51). Catalysed by prephenate dehydratase: A8C56_06340.
3) Phenylpyruvate <=> L-Phenylalanine. L-Phenylalanine + 2-Oxoglutarate <=> Phenylpyruvate + L-Glutamate (R00694, EC 2.6.1.1, 2.6.1.9). Catalysed by aspartate aminotransferase: A8C56_05710, A8C56_15370; histidinol-phosphate aminotransferase: A8C56_15085.

Tyrosine biosynthesis, chorismate => HPP => tyrosine (module M00025, partly present):
1) Chorismate <=> Prephenate. Reaction R01715 (A8C56_06355), as in step 1 of module M00024.
2) Prephenate <=> 3-(4-Hydroxyphenyl)pyruvate. Prephenate + NAD+ <=> 3-(4-Hydroxyphenyl)pyruvate + CO2 + NADH + H+ (R01728, EC 1.3.1.12). Catalysed by prephenate dehydrogenase: A8C56_06350.
3) 3-(4-Hydroxyphenyl)pyruvate <=> L-Tyrosine. L-Tyrosine + 2-Oxoglutarate <=> 3-(4-Hydroxyphenyl)pyruvate + L-Glutamate (R00734, EC 2.6.1.1, 2.6.1.9). Catalysed by aspartate aminotransferase: A8C56_05710, A8C56_15370; histidinol-phosphate aminotransferase: A8C56_15085.

Coenzyme M biosynthesis (module M00358, partly present):
1) Phosphoenolpyruvate <=> (2R)-O-Phospho-3-sulfolactate. (2R)-O-Phospho-3-sulfolactate <=> Sulfite + Phosphoenolpyruvate (R07476, EC 4.4.1.19). Catalysed by phosphosulfolactate synthase: A8C56_02190, A8C56_07490.
2) (2R)-O-Phospho-3-sulfolactate <=> (2R)-3-Sulfolactate. (2R)-O-Phospho-3-sulfolactate + H2O <=> (2R)-3-Sulfolactate + Orthophosphate (R05789, EC 3.1.3.71). Catalysed by 2-phosphosulfolactate phosphatase: A8C56_21740.
3) (2R)-3-Sulfolactate <=> 3-Sulfopyruvate. (2R)-3-Sulfolactate + NAD+ <=> 3-Sulfopyruvate + NADH + H+ (R07136, EC 1.1.1.37). Catalysed by malate dehydrogenase: A8C56_12255.
4) 3-Sulfopyruvate <=> Sulfoacetaldehyde. Reaction R05774. No gene is listed for this step.
5) Sulfoacetaldehyde <=> Coenzyme M. Reaction R09153. No gene is listed for this step.

C10-C20 isoprenoid biosynthesis, bacteria (module M00364, partly present):
1) Dimethylallyl diphosphate + Isopentenyl diphosphate <=> Geranyl diphosphate. Dimethylallyl diphosphate + Isopentenyl diphosphate <=> Diphosphate + Geranyl diphosphate (R01658, EC 2.5.1.1). Catalysed by geranylgeranyl diphosphate synthase, type II: A8C56_08735.
2) Geranyl diphosphate + Isopentenyl diphosphate <=> trans,trans-Farnesyl diphosphate. Geranyl diphosphate + Isopentenyl diphosphate <=> Diphosphate + trans,trans-Farnesyl diphosphate (R02003, EC 2.5.1.10). Catalysed by geranylgeranyl diphosphate synthase, type II: A8C56_08735.
3) trans,trans-Farnesyl diphosphate + Isopentenyl diphosphate <=> Geranylgeranyl diphosphate. trans,trans-Farnesyl diphosphate + Isopentenyl diphosphate <=> Diphosphate + Geranylgeranyl diphosphate (R02061, EC 2.5.1.29). Catalysed by geranylgeranyl diphosphate synthase, type II: A8C56_08735.

Methionine degradation (module M00035, partly present):
1) L-Methionine <=> S-Adenosyl-L-methionine. Orthophosphate + Diphosphate + S-Adenosyl-L-methionine <=> ATP + L-Methionine + H2O (R00177, EC 2.5.1.6). Catalysed by S-adenosylmethionine synthetase: A8C56_09770.
2) S-Adenosyl-L-methionine <=> S-Adenosyl-L-homocysteine. Reaction R04858. No gene is listed for this step.
3) S-Adenosyl-L-homocysteine <=> L-Homocysteine. S-Adenosyl-L-homocysteine + H2O <=> Adenosine + L-Homocysteine (R00192, EC 3.13.2.1). Catalysed by adenosylhomocysteinase: A8C56_15170.
4) L-Serine + L-Homocysteine <=> L-Cystathionine. L-Serine + L-Homocysteine <=> L-Cystathionine + H2O (R01290, EC 4.2.1.22). Catalysed by cystathionine beta-synthase: A8C56_05200.

C1-unit interconversion, prokaryotes (module M00140, partly present):
1) Tetrahydrofolate <=> 5,10-Methylenetetrahydrofolate. 5,10-Methylenetetrahydrofolate + Glycine + H2O <=> Tetrahydrofolate + L-Serine (R00945, EC 2.1.2.1). Catalysed by glycine hydroxymethyltransferase: glyA (A8C56_16345).
2) 5,10-Methylenetetrahydrofolate <=> 5,10-Methenyltetrahydrofolate. 5,10-Methylenetetrahydrofolate + NADP+ <=> 5,10-Methenyltetrahydrofolate + NADPH (R01220, EC 1.5.1.5). Catalysed by methylenetetrahydrofolate dehydrogenase (NADP+) / methenyltetrahydrofolate cyclohydrolase: A8C56_15525.
3) 5,10-Methenyltetrahydrofolate <=> 10-Formyltetrahydrofolate. 5,10-Methenyltetrahydrofolate + H2O <=> 10-Formyltetrahydrofolate + H+ (R01655, EC 3.5.4.9). Catalysed by methylenetetrahydrofolate dehydrogenase (NADP+) / methenyltetrahydrofolate cyclohydrolase: A8C56_15525.
4) 10-Formyltetrahydrofolate <=> Tetrahydrofolate. Reaction R00943. No gene is listed for this step.

C4-dicarboxylic acid cycle, phosphoenolpyruvate carboxykinase type (module M00170, partly present):
1) Phosphoenolpyruvate <=> Oxaloacetate. Reaction R00345 (A8C56_01010), as in step 3 of module M00173.
2) Oxaloacetate <=> L-Aspartate. L-Aspartate + 2-Oxoglutarate <=> Oxaloacetate + L-Glutamate (R00355, EC 2.6.1.1). Catalysed by aspartate aminotransferase: A8C56_05710, A8C56_15370.
3) L-Aspartate <=> Oxaloacetate. Reaction R00355 (A8C56_05710, A8C56_15370), as in step 2 of module M00170.
4) Oxaloacetate <=> Phosphoenolpyruvate. ATP + Oxaloacetate <=> ADP + Phosphoenolpyruvate + CO2 (R00341, EC 4.1.1.49). Catalysed by phosphoenolpyruvate carboxykinase (ATP): A8C56_13540.

Galactose degradation, Leloir pathway, galactose => alpha-D-glucose-1P (module M00632, partly present):
1) D-Galactose <=> alpha-D-Galactose (R10619, EC 5.1.3.3). Catalysed by aldose 1-epimerase: A8C56_06905, A8C56_08290.
2) alpha-D-Galactose <=> alpha-D-Galactose 1-phosphate. ATP + alpha-D-Galactose <=> ADP + alpha-D-Galactose 1-phosphate (R01092, EC 2.7.1.6). Catalysed by galactokinase: A8C56_08295.
3) alpha-D-Galactose 1-phosphate + UDP-glucose <=> UDP-alpha-D-galactose + D-Glucose 1-phosphate. Reaction R00955. No gene is listed for this step.
4) UDP-alpha-D-galactose <=> UDP-glucose. UDP-glucose <=> UDP-alpha-D-galactose (R00291, EC 5.1.3.2). Catalysed by UDP-glucose 4-epimerase: A8C56_21685.

Serine biosynthesis, glycerate-3P => serine (module M00020, partly present):
1) 3-Phospho-D-glycerate <=> 3-Phosphonooxypyruvate. 3-Phospho-D-glycerate + NAD+ <=> 3-Phosphonooxypyruvate + NADH + H+ (R01513, EC 1.1.1.95). Catalysed by D-3-phosphoglycerate dehydrogenase / 2-oxoglutarate reductase: A8C56_04270, A8C56_08485, A8C56_09730, A8C56_23275.
2) 3-Phosphonooxypyruvate <=> O-Phospho-L-serine. O-Phospho-L-serine + 2-Oxoglutarate <=> 3-Phosphonooxypyruvate + L-Glutamate (R04173, EC 2.6.1.52). Catalysed by phosphoserine aminotransferase: A8C56_07135.
3) O-Phospho-L-serine <=> L-Serine. Reaction R00582. No gene is listed for this step.

Polyamine biosynthesis, arginine => agmatine => putrescine => spermidine (module M00133, partly present):
1) L-Arginine <=> Agmatine. L-Arginine <=> Agmatine + CO2 (R00566, EC 4.1.1.19). Catalysed by arginine decarboxylase: A8C56_05900.
2) Agmatine <=> Putrescine. Agmatine + H2O <=> Putrescine + Urea (R01157, EC 3.5.3.11). Catalysed by agmatinase: A8C56_13975.
3) New starting compound: S-Adenosyl-L-methionine <=> S-Adenosylmethioninamine. Reaction R00178. No gene is listed for this step.
4) S-Adenosylmethioninamine + Putrescine <=> Spermidine. Reaction R01920. No gene is listed for this step.

GABA biosynthesis, eukaryotes, putrescine => GABA (module M00135, partly present):
1) Putrescine <=> N-Acetylputrescine. Reaction R01156. No gene is listed for this step.
2) N-Acetylputrescine <=> N4-Acetylaminobutanal. N-Acetylputrescine + H2O + Oxygen <=> N4-Acetylaminobutanal + Ammonia + Hydrogen peroxide (R04025, EC 1.4.3.4). Catalysed by monoamine oxidase: A8C56_07580.
3) N4-Acetylaminobutanal <=> 4-Acetamidobutanoate. N4-Acetylaminobutanal + NAD+ + H2O <=> 4-Acetamidobutanoate + NADH + H+ (R05050, EC 1.2.1.3). Catalysed by aldehyde dehydrogenase (NAD+): A8C56_17435.
4) 4-Acetamidobutanoate <=> 4-Aminobutanoate. Reaction R01987. No gene is listed for this step.

Assimilatory nitrate reduction, nitrate => ammonia (module M00531, partly present):
1) Nitrate <=> Nitrite. Nitrite + H2O + 2 Oxidized ferredoxin <=> Nitrate + 2 Reduced ferredoxin (R00791, EC 1.7.7.2). Catalysed by ferredoxin-nitrate reductase: A8C56_01260.
2) Nitrite <=> Ammonia. Ammonia + 3 NAD+ + 2 H2O <=> Nitrite + 3 NADH + 3 H+ (R00787, EC 1.7.1.15). Catalysed by nitrite reductase (NADH) large subunit: A8C56_01240; nitrite reductase (NADH) small subunit: A8C56_01235.

Glycogen degradation, glycogen => glucose-6P (module M00855, partly present):
1) Starch <=> D-Glucose 1-phosphate. Starch + Orthophosphate <=> Amylose + D-Glucose 1-phosphate (R02111, EC 2.4.1.1). Catalysed by glycogen phosphorylase: A8C56_04635; 4-alpha-glucanotransferase: A8C56_10255.
2) D-Glucose 1-phosphate <=> D-Glucose 6-phosphate (R08639, EC 5.4.2.2). Catalysed by phosphoglucomutase: A8C56_06025.

Guanine ribonucleotide degradation, GMP => Urate (module M00959, partly present):
1) GMP <=> Guanosine. GMP + H2O <=> Guanosine + Orthophosphate (R01227, EC 3.1.3.5). Catalysed by 5'-nucleotidase: A8C56_03295; 5'/3'-nucleotidase: A8C56_17935.
2) Guanosine <=> Guanine. Guanosine + Orthophosphate <=> Guanine + alpha-D-Ribose 1-phosphate (R02147, EC 2.4.2.1). Catalysed by purine-nucleoside phosphorylase: A8C56_03580.
3) Guanine <=> Xanthine. Reaction R01676. No gene is listed for this step.
4) Xanthine <=> Urate. Reaction R02103 or R02107. No gene is listed for this step.

CDP-Abe biosynthesis, Glc-1P => CDP-Abe (module M01030, partly present):
1) D-Glucose 1-phosphate <=> CDP-glucose. CTP + D-Glucose 1-phosphate <=> Diphosphate + CDP-glucose (R00956, EC 2.7.7.33). Catalysed by glucose-1-phosphate cytidylyltransferase: A8C56_07060.
2) CDP-glucose <=> CDP-4-dehydro-6-deoxy-D-glucose. CDP-glucose <=> CDP-4-dehydro-6-deoxy-D-glucose + H2O (R02426, EC 4.2.1.45). Catalysed by CDP-glucose 4,6-dehydratase: A8C56_07055.
3) CDP-4-dehydro-6-deoxy-D-glucose <=> CDP-4-dehydro-3,6-dideoxy-D-glucose. Reaction R03391 or R03392. No gene is listed for this step.
4) CDP-4-dehydro-3,6-dideoxy-D-glucose <=> CDP-abequose. Reaction R08711. No gene is listed for this step.

UDP-MurNAc biosynthesis, anhMurNAc => UDP-MurNAc (module M00996, partly present):
1) 1,6-Anhydro-N-acetyl-beta-muramate <=> N-Acetylmuramic acid 6-phosphate. ATP + 1,6-Anhydro-N-acetyl-beta-muramate + H2O <=> ADP + N-Acetylmuramic acid 6-phosphate (R12755, EC 2.7.1.170). Catalysed by anhydro-N-acetylmuramic acid kinase: A8C56_15880.
2) N-Acetylmuramic acid 6-phosphate <=> N-Acetylmuramate. Reaction R11785. No gene is listed for this step.
3) N-Acetylmuramate <=> N-Acetylmuramic acid alpha-1-phosphate. Reaction R11024. No gene is listed for this step.
4) N-Acetylmuramic acid alpha-1-phosphate <=> UDP-N-acetylmuramate. N-Acetylmuramic acid alpha-1-phosphate + UTP <=> UDP-N-acetylmuramate + Diphosphate (R11025, EC 2.7.7.99). Catalysed by N-acetyl-alpha-D-muramate 1-phosphate uridylyltransferase: A8C56_00765.

Further reactions:
- (S)-3-Hydroxyhexadecanoyl-CoA <=> 3-Oxopalmitoyl-CoA. (S)-3-Hydroxyhexadecanoyl-CoA + NAD+ <=> 3-Oxopalmitoyl-CoA + NADH + H+ (R04737, EC 1.1.1.35). Catalysed by 3-hydroxyacyl-CoA dehydrogenase: A8C56_16445.
- 3-Oxopalmitoyl-CoA <=> Tetradecanoyl-CoA + Acetyl-CoA. Tetradecanoyl-CoA + Acetyl-CoA <=> CoA + 3-Oxopalmitoyl-CoA (R03991, EC 2.3.1.16). Catalysed by acetyl-CoA acyltransferase: A8C56_02280.
- (S)-3-Hydroxytetradecanoyl-CoA <=> 3-Oxotetradecanoyl-CoA. (S)-3-Hydroxytetradecanoyl-CoA + NAD+ <=> 3-Oxotetradecanoyl-CoA + NADH (R04739, EC 1.1.1.35). Catalysed by 3-hydroxyacyl-CoA dehydrogenase: A8C56_16445.
- 3-Oxotetradecanoyl-CoA <=> Lauroyl-CoA + Acetyl-CoA. Lauroyl-CoA + Acetyl-CoA <=> CoA + 3-Oxotetradecanoyl-CoA (R03858, EC 2.3.1.16). Catalysed by acetyl-CoA acyltransferase: A8C56_02280.
- (S)-3-Hydroxydodecanoyl-CoA <=> 3-Oxododecanoyl-CoA. (S)-3-Hydroxydodecanoyl-CoA + NAD+ <=> 3-Oxododecanoyl-CoA + NADH + H+ (R04741, EC 1.1.1.35). Catalysed by 3-hydroxyacyl-CoA dehydrogenase: A8C56_16445.
- 3-Oxododecanoyl-CoA <=> Decanoyl-CoA + Acetyl-CoA. Decanoyl-CoA + Acetyl-CoA <=> CoA + 3-Oxododecanoyl-CoA (R04742, EC 2.3.1.16). Catalysed by acetyl-CoA acyltransferase: A8C56_02280.
- (S)-Hydroxydecanoyl-CoA <=> 3-Oxodecanoyl-CoA. (S)-Hydroxydecanoyl-CoA + NAD+ <=> 3-Oxodecanoyl-CoA + NADH + H+ (R04743, EC 1.1.1.35). Catalysed by 3-hydroxyacyl-CoA dehydrogenase: A8C56_16445.
- 3-Oxodecanoyl-CoA <=> Octanoyl-CoA + Acetyl-CoA. Octanoyl-CoA + Acetyl-CoA <=> CoA + 3-Oxodecanoyl-CoA (R03778, EC 2.3.1.16). Catalysed by acetyl-CoA acyltransferase: A8C56_02280.
- (S)-3-Hydroxyoctanoyl-CoA <=> 3-Oxooctanoyl-CoA. (S)-3-Hydroxyoctanoyl-CoA + NAD+ <=> 3-Oxooctanoyl-CoA + NADH + H+ (R04745, EC 1.1.1.35). Catalysed by 3-hydroxyacyl-CoA dehydrogenase: A8C56_16445.
- 3-Oxooctanoyl-CoA <=> Hexanoyl-CoA + Acetyl-CoA. Hexanoyl-CoA + Acetyl-CoA <=> CoA + 3-Oxooctanoyl-CoA (R04747, EC 2.3.1.16). Catalysed by acetyl-CoA acyltransferase: A8C56_02280.
- (S)-Hydroxyhexanoyl-CoA <=> 3-Oxohexanoyl-CoA. (S)-Hydroxyhexanoyl-CoA + NAD+ <=> 3-Oxohexanoyl-CoA + NADH + H+ (R04748, EC 1.1.1.35). Catalysed by 3-hydroxyacyl-CoA dehydrogenase: A8C56_16445.
- 3-Oxohexanoyl-CoA <=> Butanoyl-CoA + Acetyl-CoA. Acetyl-CoA + Butanoyl-CoA <=> CoA + 3-Oxohexanoyl-CoA (R01177, EC 2.3.1.16, 2.3.1.9). Catalysed by acetyl-CoA C-acetyltransferase: A8C56_08680; acetyl-CoA acyltransferase: A8C56_02280.
- Crotonoyl-CoA <=> (S)-3-Hydroxybutanoyl-CoA. (S)-3-Hydroxybutanoyl-CoA <=> Crotonoyl-CoA + H2O (R03026, EC 4.2.1.150). Catalysed by short-chain-enoyl-CoA hydratase: A8C56_19860.
- (S)-3-Hydroxybutanoyl-CoA <=> Acetoacetyl-CoA. (S)-3-Hydroxybutanoyl-CoA + NAD+ <=> Acetoacetyl-CoA + NADH + H+ (R01975, EC 1.1.1.35). Catalysed by 3-hydroxyacyl-CoA dehydrogenase: A8C56_16445.
- Acetoacetyl-CoA <=> Acetyl-CoA. 2 Acetyl-CoA <=> CoA + Acetoacetyl-CoA (R00238, EC 2.3.1.16, 2.3.1.9). Catalysed by acetyl-CoA C-acetyltransferase: A8C56_08680; acetyl-CoA acyltransferase: A8C56_02280.
- 3-Oxopropanoate <=> 3-Hydroxypropanoate. 3-Hydroxypropanoate + NADP+ <=> 3-Oxopropanoate + NADPH + H+ (R09289, EC 1.1.1.-). Catalysed by 3-hydroxy acid dehydrogenase / malonic semialdehyde reductase: A8C56_01900.
- 3-Oxo-OPC8-CoA <=> OPC6-CoA. OPC6-CoA + Acetyl-CoA <=> CoA + 3-Oxo-OPC8-CoA (R07891, EC 2.3.1.16). Catalysed by acetyl-CoA acyltransferase: A8C56_02280.
- 3-Oxo-OPC6-CoA <=> OPC4-CoA. OPC4-CoA + Acetyl-CoA <=> CoA + 3-Oxo-OPC6-CoA (R07895, EC 2.3.1.16). Catalysed by acetyl-CoA acyltransferase: A8C56_02280.
- 3-Oxo-OPC4-CoA <=> (+)-7-Isojasmonic acid CoA. (+)-7-Isojasmonic acid CoA + Acetyl-CoA <=> CoA + 3-Oxo-OPC4-CoA (R07899, EC 2.3.1.16). Catalysed by acetyl-CoA acyltransferase: A8C56_02280.
- 2-Oxoglutarate <=> L-Glutamate. L-Glutamate + NADP+ + H2O <=> 2-Oxoglutarate + Ammonia + NADPH + H+ (R00248, EC 1.4.1.13, 1.4.1.3, 1.4.1.4). Catalysed by glutamate dehydrogenase (NAD(P)+): A8C56_11630; glutamate dehydrogenase (NADP+): A8C56_15890; glutamate synthase (NADPH) large chain: A8C56_17700; glutamate synthase (NADPH) small chain: gltD (A8C56_17705).
- D-Erythrose 4-phosphate + Glycerone phosphate <=> Sedoheptulose 1,7-bisphosphate. Sedoheptulose 1,7-bisphosphate <=> Glycerone phosphate + D-Erythrose 4-phosphate (R01829, EC 4.1.2.13). Catalysed by fructose-bisphosphate aldolase, class II: A8C56_08255; fructose-bisphosphate aldolase, class I: A8C56_13125.
- Uroporphyrinogen III <=> Precorrin 2. 2 S-Adenosyl-L-methionine + Uroporphyrinogen III <=> 2 S-Adenosyl-L-homocysteine + Precorrin 2 (R03194, EC 2.1.1.107). Catalysed by uroporphyrin-III C-methyltransferase: A8C56_01245, A8C56_19025.
- trans-Anhydromevalonate 5-phosphate <=> Isopentenyl phosphate. trans-Anhydromevalonate 5-phosphate <=> Isopentenyl phosphate + CO2 (R12895, EC 4.1.1.126). Catalysed by flavin prenyltransferase: A8C56_02160, A8C56_18610.
- CTP + D-Ribitol 5-phosphate <=> CDP-ribitol. CTP + D-Ribitol 5-phosphate <=> Diphosphate + CDP-ribitol (R02921, EC 2.7.7.40). Catalysed by D-ribitol-5-phosphate cytidylyltransferase: A8C56_11860.
- 5-Oxopentanoate <=> Glutarate. 5-Oxopentanoate + NAD+ + H2O <=> Glutarate + NADH + H+ (R02401, EC 1.2.1.20). Catalysed by succinate-semialdehyde dehydrogenase / glutarate-semialdehyde dehydrogenase: A8C56_05575.
- Glutaryl-CoA <=> Crotonoyl-CoA. Glutaryl-CoA + Electron-transferring flavoprotein <=> Crotonoyl-CoA + Reduced electron-transferring flavoprotein + CO2 (R02488, EC 1.3.8.6). Catalysed by glutaryl-CoA dehydrogenase: A8C56_03465.
- 1,4-Dihydroxy-2-naphthoyl-CoA <=> 1,4-Dihydroxy-2-naphthoate. 1,4-Dihydroxy-2-naphthoyl-CoA + H2O <=> 1,4-Dihydroxy-2-naphthoate + CoA (R07262, EC 3.1.2.28). Catalysed by 1,4-dihydroxy-2-naphthoyl-CoA hydrolase: A8C56_14550.
- L-2-Aminoadipate 6-semialdehyde <=> L-2-Aminoadipate (R13037). Catalysed by L-aminoadipate-semialdehyde dehydrogenase: A8C56_09365.
- Hydroxypyruvate <=> D-Glycerate. D-Glycerate + NAD+ <=> Hydroxypyruvate + NADH + H+ (R01388, EC 1.1.1.26). Catalysed by glyoxylate reductase: A8C56_21640.
- D-Glycerate <=> 2-Phospho-D-glycerate. D-Glycerate + ATP <=> 2-Phospho-D-glycerate + ADP (R08572, EC 2.7.1.165). Catalysed by glycerate 2-kinase: A8C56_23500.
- Uridine <=> alpha-D-Ribose 1-phosphate. Uridine + Orthophosphate <=> Uracil + alpha-D-Ribose 1-phosphate (R01876, EC 2.4.2.3). Catalysed by uridine phosphorylase: A8C56_11080.
- Thiamin monophosphate <=> Thiamin diphosphate. ATP + Thiamin monophosphate <=> ADP + Thiamin diphosphate (R00617, EC 2.7.4.16). Catalysed by thiamine-monophosphate kinase: A8C56_20265.
- Demethylmenaquinol <=> Menaquinol. Demethylmenaquinol + S-Adenosyl-L-methionine <=> Menaquinol + S-Adenosyl-L-homocysteine (R09736, EC 2.1.1.163). Catalysed by demethylmenaquinone methyltransferase / 2-methoxy-6-polyprenyl-1,4-benzoquinol methylase: A8C56_05150.
- 4-Hydroxybenzoate + all-trans-Polyprenyl diphosphate <=> 4-Hydroxy-3-polyprenylbenzoate. all-trans-Polyprenyl diphosphate + 4-Hydroxybenzoate <=> 4-Hydroxy-3-polyprenylbenzoate + Diphosphate (R05000, EC 2.5.1.39). Catalysed by 4-hydroxybenzoate polyprenyltransferase: A8C56_04890.
- 4-Hydroxy-3-polyprenylbenzoate <=> 2-Polyprenylphenol. 2-Polyprenylphenol + CO2 <=> 4-Hydroxy-3-polyprenylbenzoate (R04985, EC 4.1.1.98). Catalysed by 4-hydroxy-3-polyprenylbenzoate decarboxylase: A8C56_08155; flavin prenyltransferase: A8C56_02160, A8C56_18610.
- 2-Methoxy-6-all-trans-polyprenyl-1,4-benzoquinol <=> 5-Methoxy-2-methyl-3-(all-trans-polyprenyl)benzene-1,4-diol. S-Adenosyl-L-methionine + 2-Methoxy-6-all-trans-polyprenyl-1,4-benzoquinol <=> S-Adenosyl-L-homocysteine + 5-Methoxy-2-methyl-3-(all-trans-polyprenyl)benzene-1,4-diol (R09737, EC 2.1.1.201). Catalysed by demethylmenaquinone methyltransferase / 2-methoxy-6-polyprenyl-1,4-benzoquinol methylase: A8C56_05150.
- UDP-glucose <=> UDP-glucuronate. UDP-glucose + H2O + 2 NAD+ <=> UDP-glucuronate + 2 NADH + 2 H+ (R00286, EC 1.1.1.22). Catalysed by UDPglucose 6-dehydrogenase: A8C56_05050, A8C56_06200.
- D-Xylulose <=> D-Xylulose 5-phosphate. ATP + D-Xylulose <=> ADP + D-Xylulose 5-phosphate (R01639, EC 2.7.1.17). Catalysed by xylulokinase: A8C56_11325.
- Cob(II)yrinate a,c diamide <=> Adenosyl cobyrinate a,c diamide. 2 ATP + 2 Cob(II)yrinate a,c diamide + [Reduced NADPH---hemoprotein reductase] <=> 2 Triphosphate + 2 Adenosyl cobyrinate a,c diamide + [Oxidized NADPH---hemoprotein reductase] (R12184, EC 2.5.1.17). Catalysed by cob(I)alamin adenosyltransferase: A8C56_15865.
- 2-Hydroxy-6-ketononatrienedioate <=> 2-Hydroxy-2,4-pentadienoate. 2-Hydroxy-6-ketononatrienedioate + H2O <=> 2-Hydroxy-2,4-pentadienoate + Fumarate (R06789, EC 3.7.1.14). Catalysed by 2-hydroxy-6-oxonona-2,4-dienedioate hydrolase: A8C56_19250.
- (GlcNAc)4 (Man)3 (Asn)1 <=> (GlcNAc)5 (Man)3 (Asn)1. UDP-N-acetyl-D-glucosamine + G00015 <=> UDP + G00019 (R05986, EC 2.4.1.144). Catalysed by beta-1,4-mannosyl-glycoprotein beta-1,4-N-acetylglucosaminyltransferase: A8C56_16125.
- Phenylacetic acid <=> Phenylacetyl-CoA. ATP + Phenylacetic acid + CoA <=> AMP + Diphosphate + Phenylacetyl-CoA (R02539, EC 6.2.1.30). Catalysed by phenylacetate-CoA ligase: A8C56_00320.
- (3S)-3-Hydroxyadipyl-CoA <=> 3-Oxoadipyl-CoA. (3S)-3-Hydroxyadipyl-CoA + NAD+ <=> 3-Oxoadipyl-CoA + NADH + H+ (R06941, EC 1.1.1.157). Catalysed by 3-hydroxybutyryl-CoA dehydrogenase: A8C56_16925.
- 3-Oxoadipyl-CoA <=> Succinyl-CoA. Succinyl-CoA + Acetyl-CoA <=> CoA + 3-Oxoadipyl-CoA (R00829, EC 2.3.1.16). Catalysed by acetyl-CoA acyltransferase: A8C56_02280.
- Coproporphyrin III <=> Fe-coproporphyrin III. Fe-coproporphyrin III + 2 H+ <=> Coproporphyrin III + Fe2+ (R11329, EC 4.99.1.9). Catalysed by protoporphyrin/coproporphyrin ferrochelatase: A8C56_23160.
- L-Formylkynurenine <=> L-Kynurenine. L-Formylkynurenine + H2O <=> Formate + L-Kynurenine (R01959, EC 3.5.1.9). Catalysed by arylformamidase: A8C56_09715.
- L-Galactose <=> L-Galactono-1,4-lactone. L-Galactose + NAD+ <=> L-Galactono-1,4-lactone + NADH + H+ (R07675, EC 1.1.1.122). Catalysed by D-threo-aldose 1-dehydrogenase: A8C56_22240.
